Biotin metabolism in Yarrowia lipolytica
Subsystem of Genome-scale model of Yarrowia lipolytica W29 (yhong075-sketch/iyali26_gem), a genome-scale metabolic model of Yarrowia lipolytica. It holds 4 reactions and 4 genes.

reaction | equation | compartment | EC | gene rule | PMID
8-amino-7-oxononanoate synthase | L-alanine + pimeloyl-CoA -> coenzyme A + carbon dioxide + 8-amino-7-oxononanoate | cytoplasm | 2.3.1.47 | YALI1_E20766g | -
dethiobiotin synthase | carbon dioxide + ATP + 7,8-diaminononanoate <-> phosphate + ADP + dethiobiotin | cytoplasm | 6.3.3.3 | COBRAProtein274 | -
biotin synthase | dethiobiotin + polysulphur <-> 2 H+_p+1 + biotin | cytoplasm | 2.8.1.6 | YALI1_D18845g | -
biotin-[acetyl-CoA-carboxylase] ligase | ATP + biotin -> H+_p+1 + diphosphate + biotinyl-5'-AMP | cytoplasm | 6.2.1.11, 6.3.4.10, 6.3.4.11, 6.3.4.9 | YALI1_E35955g | -